PlantCoreMetabolism v1.3.0 (lisa-schoenherr/BHAC_C3_C4_model): β-alaninebiosynthesisII
Organism: an organism or community that the file does not name
4 reactions.

1. PROPCOASYN-RXN:NIL, EC 1.3.99.3
   NAD + PROPIONYL-COA → H+ + NADH + ACRYLYL-COA  (peroxisome)

2. RXN-6383:NIL, EC 4.2.1.17
   3-HYDROXY-PROPIONYL-COA ⇌ H2O + 4 H+ + ACRYLYL-COA  (peroxisome)

3. RXN-6384:NIL, EC 3.1.2.4
   3-HYDROXY-PROPIONYL-COA + H2O → 5 H+ + 3-HYDROXY-PROPIONATE + CO-A  (peroxisome)

4. 3-HYDROXYPROPIONATE-DEHYDROGENASE-RXN:NIL, EC 1.1.1.59
   3-HYDROXY-PROPIONATE + NAD → H+ + MALONATE-S-ALD + NADH  (mitochondrion)